One subsystem of Published model iJN746, a genome-scale metabolic model of Pseudomonas putida KT2440: 1 reaction and 1 gene.
The model file names no subsystems; reactions are grouped by the subsystem or pathway that their identifiers have in BiGG, VMH, KEGG or MetaCyc, so a group may be only a fragment of its pathway.

1. dCTP deaminase, EC 3.5.4.13
   CTP + H2O + H+ → Ammonium + UTP  (cytosol)
   Genes: PP_1100

Subsystem: Pyrimidine metabolism